# Cardiolipin Biosynthesis CL(i-13:0/i-16:0/a-17:0/i-15:0)[rac] (SMP0443775)

Organism: Homo sapiens
Category: Metabolite Pathway / Metabolic

## Description
Cardiolipin (CL) is an important component of the inner mitochondrial membrane where it constitutes about 20% of the total lipid composition. It is essential for the optimal function of numerous enzymes that are involved in mitochondrial energy metabolism (Wikipedia). Cardiolipin biosynthesis occurs mainly in the mitochondria, but there also exists an alternative synthesis route for CDP-diacylglycerol that takes place in the endoplasmic reticulum. This second route may supplement this pathway. All membrane-localized enzymes are coloured dark green in the image. First, dihydroxyacetone phosphate (or glycerone phosphate) from glycolysis is used by the cytosolic enzyme glycerol-3-phosphate dehydrogenase [NAD(+)] to synthesize sn-glycerol 3-phosphate. Second, the mitochondrial outer membrane enzyme glycerol-3-phosphate acyltransferase esterifies an acyl-group to the sn-1 position of sn-glycerol 3-phosphate to form 1-acyl-sn-glycerol 3-phosphate (lysophosphatidic acid or LPA). Third, the enzyme 1-acyl-sn-glycerol-3-phosphate acyltransferase converts LPA into phosphatidic acid (PA or 1,2-diacyl-sn-glycerol 3-phosphate) by esterifying an acyl-group to the sn-2 position of the glycerol backbone. PA is then transferred to the inner mitochondrial membrane to continue cardiolipin synthesis. Fourth, magnesium-dependent phosphatidate cytidylyltransferase catalyzes the conversion of PA into CDP-diacylglycerol. Fifth, CDP-diacylglycerol--glycerol-3-phosphate 3-phosphatidyltransferase synthesizes phosphatidylglycerophosphate (PGP). Sixth, phosphatidylglycerophosphatase and protein-tyrosine phosphatase dephosphorylates PGP to form phosphatidylglycerol (PG). Last, cardiolipin synthase catalyzes the synthesis of cardiolipin by transferring a phosphatidyl group from a second CDP-diacylglycerol to PG. It requires a divalent metal cation cofactor.

## References
PMID 16678169, PMID 21173190, PMID 22409430, PMID 16460752, PMID 24549054, PMID 7772607, PMID 14702039, PMID 17974005